# Pentose and glucuronate interconversions - Pseudonocardia sp. EC080610-09
KEGG pathway pseq00040
Organism: Pseudonocardia sp. EC080610-09 (Prokaryotes > Bacteria > Actinomycetota > Pseudonocardia)
Derived from the reference map by orthology, which does not show that the pathway is active here.
Class: Metabolism > Carbohydrate metabolism

## Glucuronate degradation, glucuronate => pyruvate + glyceraldehyde-3P (module M00061, complete in this genome)
1) D-Glucuronate <=> D-Fructuronate (R01482, EC 5.3.1.12). Catalysed by glucuronate isomerase: AD006_19150.
2) D-Fructuronate <=> D-Mannonate. D-Mannonate + NAD+ <=> D-Fructuronate + NADH + H+ (R02454, EC 1.1.1.57). Catalysed by fructuronate reductase: AD006_15490, AD006_12880, AD006_19180.
3) D-Mannonate <=> 2-Dehydro-3-deoxy-D-gluconate. D-Mannonate <=> 2-Dehydro-3-deoxy-D-gluconate + H2O (R05606, EC 4.2.1.8). Catalysed by mannonate dehydratase: AD006_15485, AD006_12875.
4) 2-Dehydro-3-deoxy-D-gluconate <=> 2-Dehydro-3-deoxy-6-phospho-D-gluconate. ATP + 2-Dehydro-3-deoxy-D-gluconate <=> ADP + 2-Dehydro-3-deoxy-6-phospho-D-gluconate (R01541, EC 2.7.1.45). Catalysed by 2-dehydro-3-deoxygluconokinase: AD006_01860, AD006_12895.
5) 2-Dehydro-3-deoxy-6-phospho-D-gluconate <=> Pyruvate + D-Glyceraldehyde 3-phosphate. 2-Dehydro-3-deoxy-6-phospho-D-gluconate <=> D-Glyceraldehyde 3-phosphate + Pyruvate (R05605, EC 4.1.2.14). Catalysed by 2-dehydro-3-deoxyphosphogluconate aldolase / (4S)-4-hydroxy-2-oxoglutarate aldolase: AD006_17395, AD006_20425.

## Further reactions
UDP-glucose <=> UDP-glucuronate. UDP-glucose + H2O + 2 NAD+ <=> UDP-glucuronate + 2 NADH + 2 H+ (R00286, EC 1.1.1.22). Catalysed by UDPglucose 6-dehydrogenase: AD006_12035.
Xylitol <=> D-Xylulose. Xylitol + NAD+ <=> D-Xylulose + NADH + H+ (R01896, EC 1.1.1.14). Catalysed by L-iditol 2-dehydrogenase: AD006_15495, AD006_02500.
D-Xylulose <=> D-Xylulose 5-phosphate. ATP + D-Xylulose <=> ADP + D-Xylulose 5-phosphate (R01639, EC 2.7.1.17). Catalysed by xylulokinase: AD006_15625, AD006_13600, AD006_23540.
D-Glucose 1-phosphate => UDP-glucose. UTP + D-Glucose 1-phosphate <=> Diphosphate + UDP-glucose (R00289, EC 2.7.7.9). Catalysed by UTP--glucose-1-phosphate uridylyltransferase: AD006_02075.
D-Galacturonate <=> D-Tagaturonate (R01983, EC 5.3.1.12). Catalysed by glucuronate isomerase: AD006_19150.
L-Xylulose <=> L-Xylulose 1-phosphate. ATP + L-Xylulose <=> ADP + L-Xylulose 1-phosphate (R01902, EC 2.7.1.5). Catalysed by rhamnulokinase: AD006_10510.
L-Xylulose <=> L-Lyxose (R01906, EC 5.3.1.-). Catalysed by L-rhamnose isomerase / sugar isomerase: AD006_10500.
2,5-Dioxopentanoate => 2-Oxoglutarate. 2,5-Dioxopentanoate + NADP+ + H2O <=> 2-Oxoglutarate + NADPH + H+ (R00264, EC 1.2.1.26). Catalysed by 2,5-dioxopentanoate dehydrogenase: AD006_04375.
D-Ribulose 5-phosphate <=> D-Xylulose 5-phosphate (R01529, EC 5.1.3.1). Catalysed by ribulose-phosphate 3-epimerase: AD006_20960, AD006_16885.
D-Ribulose 1-phosphate <=> Glycerone phosphate + Glycolaldehyde (R12696, EC 4.1.2.17). Catalysed by L-fuculose-phosphate aldolase: AD006_20650.

## Modules complete in this genome
Glucuronate degradation, glucuronate => pyruvate + glyceraldehyde-3P (M00061)
